# Biotin metabolism - Francisella philomiragia subsp. philomiragia ATCC 25015 O#319L
KEGG pathway fpt00780
Organism: Francisella philomiragia subsp. philomiragia ATCC 25015 O#319L (Prokaryotes > Bacteria > other Gammaproteobacteria > Francisella)
The steps and any description are KEGG's general ones. This genome's genes are matched to them by orthology.
Class: Metabolism > Metabolism of cofactors and vitamins

## Pimeloyl-ACP biosynthesis, BioC-BioH pathway, malonyl-ACP => pimeloyl-ACP (module M00572, complete in this genome)
1) Malonyl-[acyl-carrier protein] => Malonyl-[acp] methyl ester. S-Adenosyl-L-methionine + Malonyl-[acyl-carrier protein] <=> S-Adenosyl-L-homocysteine + Malonyl-[acp] methyl ester (R09543, EC 2.1.1.197). Catalysed by malonyl-CoA O-methyltransferase: BZ13_1666, BZ13_187.
2) Malonyl-[acp] methyl ester => 3-Ketoglutaryl-[acp] methyl ester. Malonyl-[acp] methyl ester + Malonyl-[acyl-carrier protein] <=> 3-Ketoglutaryl-[acp] methyl ester + CO2 + Acyl-carrier protein (R10115, EC 2.3.1.179, 2.3.1.41). Catalysed by 3-oxoacyl-[acyl-carrier-protein] synthase I: BZ13_937; 3-oxoacyl-[acyl-carrier-protein] synthase II: fabF (BZ13_651), BZ13_934.
3) 3-Ketoglutaryl-[acp] methyl ester => 3-Hydroxyglutaryl-[acp] methyl ester. 3-Ketoglutaryl-[acp] methyl ester + NADPH + H+ <=> 3-Hydroxyglutaryl-[acp] methyl ester + NADP+ (R10116, EC 1.1.1.100). Catalysed by 3-oxoacyl-[acyl-carrier protein] reductase: fabG (BZ13_649), BZ13_935.
4) 3-Hydroxyglutaryl-[acp] methyl ester => Enoylglutaryl-[acp] methyl ester. 3-Hydroxyglutaryl-[acp] methyl ester <=> Enoylglutaryl-[acp] methyl ester + H2O (R10117, EC 4.2.1.59). Catalysed by 3-hydroxyacyl-[acyl-carrier-protein] dehydratase: fabZ (BZ13_807).
5) Enoylglutaryl-[acp] methyl ester => Glutaryl-[acp] methyl ester. Enoylglutaryl-[acp] methyl ester + NADPH + H+ <=> Glutaryl-[acp] methyl ester + NADP+ (R10118, EC 1.3.1.10). Catalysed by enoyl-[acyl-carrier protein] reductase I: fabI (BZ13_523).
6) Glutaryl-[acp] methyl ester => 3-Ketopimeloyl-[acp] methyl ester. Glutaryl-[acp] methyl ester + Malonyl-[acyl-carrier protein] <=> 3-Ketopimeloyl-[acp] methyl ester + CO2 + Acyl-carrier protein (R10119, EC 2.3.1.179, 2.3.1.41). Catalysed by 3-oxoacyl-[acyl-carrier-protein] synthase I: BZ13_937; 3-oxoacyl-[acyl-carrier-protein] synthase II: fabF, BZ13_934.
7) 3-Ketopimeloyl-[acp] methyl ester => 3-Hydroxypimeloyl-[acp] methyl ester. 3-Ketopimeloyl-[acp] methyl ester + NADPH + H+ <=> 3-Hydroxypimeloyl-[acp] methyl ester + NADP+ (R10120, EC 1.1.1.100). Catalysed by 3-oxoacyl-[acyl-carrier protein] reductase: fabG, BZ13_935.
8) 3-Hydroxypimeloyl-[acp] methyl ester => Enoylpimeloyl-[acp] methyl ester. 3-Hydroxypimeloyl-[acp] methyl ester <=> Enoylpimeloyl-[acp] methyl ester + H2O (R10121, EC 4.2.1.59). Catalysed by 3-hydroxyacyl-[acyl-carrier-protein] dehydratase: fabZ.
9) Enoylpimeloyl-[acp] methyl ester => Pimeloyl-[acyl-carrier protein] methyl ester. Enoylpimeloyl-[acp] methyl ester + NADPH + H+ <=> Pimeloyl-[acyl-carrier protein] methyl ester + NADP+ (R10122, EC 1.3.1.10). Catalysed by enoyl-[acyl-carrier protein] reductase I: fabI.
10) Pimeloyl-[acyl-carrier protein] methyl ester => Pimeloyl-[acyl-carrier protein]. Pimeloyl-[acyl-carrier protein] methyl ester + H2O <=> Pimeloyl-[acyl-carrier protein] + Methanol (R09725, EC 3.1.1.85). Catalysed by pimeloyl-[acyl-carrier protein] methyl ester esterase: BZ13_192.

## Biotin biosynthesis, pimeloyl-ACP/CoA => biotin (module M00123, complete in this genome)
1) Pimeloyl-[acyl-carrier protein] => 8-Amino-7-oxononanoate. Pimeloyl-[acyl-carrier protein] + L-Alanine <=> 8-Amino-7-oxononanoate + Acyl-carrier protein + CO2 (R10124, EC 2.3.1.47). Catalysed by 8-amino-7-oxononanoate synthase: BZ13_188, BZ13_877.
2) New starting compound: Pimeloyl-CoA => 8-Amino-7-oxononanoate. Pimeloyl-CoA + L-Alanine <=> 8-Amino-7-oxononanoate + CoA + CO2 (R03210, EC 2.3.1.47). Catalysed by 8-amino-7-oxononanoate synthase: BZ13_188, BZ13_877.
3) 8-Amino-7-oxononanoate => 7,8-Diaminononanoate. S-Adenosyl-L-methionine + 8-Amino-7-oxononanoate <=> S-Adenosyl-4-methylthio-2-oxobutanoate + 7,8-Diaminononanoate (R03231, EC 2.6.1.62). Catalysed by adenosylmethionine---8-amino-7-oxononanoate aminotransferase: bioA (BZ13_190).
4) 7,8-Diaminononanoate => Dethiobiotin. ATP + 7,8-Diaminononanoate + CO2 <=> ADP + Orthophosphate + Dethiobiotin (R03182, EC 6.3.3.3). Catalysed by dethiobiotin synthetase: bioD (BZ13_185).
5) Dethiobiotin => Biotin. Dethiobiotin + Sulfur donor + 2 S-Adenosyl-L-methionine + 2 e- + 2 H+ <=> Biotin + 2 L-Methionine + 2 5'-Deoxyadenosine (R01078, EC 2.8.1.6). Catalysed by biotin synthase: bioB (BZ13_189).

## Further reactions
* 8-Amino-7-(carboxyamino)nonanoate => Dethiobiotin. 8-Amino-7-(carboxyamino)nonanoate + ATP <=> Dethiobiotin + ADP + Orthophosphate (R12934, EC 6.3.3.3). Catalysed by dethiobiotin synthetase: bioD.
* Biotin => Biotinyl-5'-AMP. ATP + Biotin <=> Diphosphate + Biotinyl-5'-AMP (R01074, EC 6.3.4.15). Catalysed by BirA family transcriptional regulator, biotin operon repressor / biotin---[acetyl-CoA-carboxylase] ligase: BZ13_1802, BZ13_186.
* Biotinyl-5'-AMP => Holo-[carboxylase]. Biotinyl-5'-AMP + Apo-[carboxylase] <=> AMP + Holo-[carboxylase] (R05145, EC 6.3.4.15). Catalysed by BirA family transcriptional regulator, biotin operon repressor / biotin---[acetyl-CoA-carboxylase] ligase: BZ13_1802, BZ13_186.

## Modules complete in this genome
* Biotin biosynthesis, pimeloyl-ACP/CoA => biotin (M00123)
* Pimeloyl-ACP biosynthesis, BioC-BioH pathway, malonyl-ACP => pimeloyl-ACP (M00572)
